One subsystem of SRR9220107.asm1 (Gibbons-Lab/2021_microbiome_course_data), a genome-scale metabolic model of an organism or community that the file does not name: 11 reactions and 9 genes.
The model file names no subsystems; reactions are grouped by the subsystem or pathway that their identifiers have in BiGG, VMH, KEGG or MetaCyc, so a group may be only a fragment of its pathway.

1. Salicin 6-phosphate glucohydrolase
   H2O + Salicin 6-phosphate ⇌ 2-(Hydroxymethyl)phenol + Beta D glucose 6 phosphate  (cytosol)
   Genes: k141_57_24

2. Acylphosphatase (2)
   Acetyl phosphate + H2O → Acetate + H+ + Phosphate  (cytosol)
   Genes: k141_200_157

3. Acetyl-CoA synthetase
   Acetate + ATP + CoA → Acetyl-CoA + AMP + Diphosphate  (cytosol)
   Genes: k141_38_135

4. Isocitrate:NADP+ oxidoreductase (decarboxylating)
   Isocitrate + NADP+ ⇌ H+ + NADPH + Oxalosuccinate  (cytosol)
   Genes: k141_200_5

5. Oxalosuccinate carboxy-lyase (2-oxoglutarate-forming)
   H+ + Oxalosuccinate → 2-Oxoglutarate + CO2  (cytosol)
   Genes: k141_200_5

6. Lactate-quinone oxidoreductase
   L-Lactate + Menaquinone 7 → Menaquinol 7 + Pyruvate  (cytosol)
   Genes: k141_99_20

7. Pyruvate:menaquinone oxidoreductase
   H2O + Menaquinone 7 + Pyruvate → Acetate + CO2 + Menaquinol 7  (cytosol)
   Genes: k141_119_128

8. Malate dehydrogenase (menaquinone 7 as acceptor)
   L-Malate + Menaquinone 7 → Menaquinol 7 + Oxaloacetate  (cytosol)
   Genes: k141_99_20

9. Phosphofructokinase (s7p)
   ATP + Sedoheptulose 7-phosphate → ADP + Sedoheptulose 1,7-bisphosphate + H+  (cytosol)
   Genes: k141_5_18

10. Glyceraldehyde-3-phosphate dehydrogenase
   Glyceraldehyde 3-phosphate + NAD+ + Phosphate → 3-Phospho-D-glyceroyl phosphate + NADH + H+  (cytosol)
   Genes: k141_169_10

11. Glyceraldehyde-3-phosphate dehydrogenase (NADP)
   3-Phospho-D-glyceroyl phosphate + NADPH + H+ → Glyceraldehyde 3-phosphate + NADP+ + Phosphate  (cytosol)
   Genes: k141_210_5

Subsystem: Energy Production and Conversion